Alanine, aspartate and glutamate metabolism in Mycobacterium canettii CIPT 140070010
Subsystem of Path2Models BMID000000142841, a genome-scale metabolic model of Mycobacterium canettii CIPT 140070010. It holds 30 reactions and 27 genes.
The model assigns no subsystems; reactions are grouped by the KEGG pathway of their KEGG reaction, so a group may be only a fragment of its pathway. Arrows are two-way because the pipeline did not curate directions.

1. 5-phosphoribosylamine:diphosphate phospho-alpha-D-ribosyltransferase (glutamate-amidating) (MNXR55597_i), EC 2.4.2.14
   H2O + L-glutamine zwitterion + 5-phosphoribosyl diphosphate <=> diphosphate(3-) + 5-phosphonato-D-ribosylaminium(1-) + L-glutamate  (intracellular)
   Genes: BN42_20569

2. hydrogen-carbonate:L-glutamine amido-ligase (ADP-forming, carbamate-phosphorylating) (MNXR33037_i), EC 6.3.5.5
   H2O + 2 ATP + L-glutamine zwitterion + bicarbonate <=> 2 H(+) + carbamoyl phosphate(2-) + 2 ADP + L-glutamate + phosphate  (intracellular)
   Genes: BN42_21297 or BN42_21298

3. carbamoyl-phosphate:L-aspartate carbamoyltransferase (MNXR856_i), EC 2.1.3.2
   H(+) + N-carbamoyl-L-aspartate(2-) + phosphate <=> carbamoyl phosphate(2-) + L-aspartate(1-)  (intracellular)
   Genes: BN42_21294

4. IMP:L-aspartate ligase (GDP-forming) (MNXR54990_i), EC 6.3.4.4
   H(+) + IMP(2-) + L-aspartate(1-) + GTP <=> 2 H(+) + GDP(2-) + N(6)-(1,2-dicarboxylatoethyl)-AMP(4-) + phosphate  (intracellular)
   Genes: BN42_20082

5. N6-(1,2-dicarboxyethyl)AMP AMP-lyase (fumarate-forming) (MNXR514_i), EC 4.3.2.2
   AMP + fumarate(2-) <=> N(6)-(1,2-dicarboxylatoethyl)-AMP(4-)  (intracellular)
   Genes: BN42_20536

6. L-aspartate:L-glutamine amido-ligase (AMP-forming) (MNXR33036_i), EC 6.3.5.4
   H2O + ATP + L-glutamine zwitterion + L-aspartate(1-) <=> H(+) + diphosphate(3-) + AMP + L-asparagine zwitterion + L-glutamate  (intracellular)
   Genes: BN42_40116 or BN42_21469 or BN42_90392 or BN42_90393

7. L-Asparagine amidohydrolase (MNXR842_i), EC 3.5.1.1, 3.5.1.38, 3.5.5.4
   NH4(+) + L-aspartate(1-) <=> L-asparagine zwitterion + H2O  (intracellular)
   Genes: BN42_21469 or BN42_40116

8. L-aspartate:ammonia ligase (AMP-forming) (MNXR844_i), EC 6.3.1.1, 6.3.5.4
   H(+) + diphosphate(3-) + AMP + L-asparagine zwitterion <=> NH4(+) + ATP + L-aspartate(1-)  (intracellular)
   Genes: BN42_21469 or BN42_40116

9. L-Aspartic acid:oxygen oxidoreductase (deaminating) (MNXR863_i), EC 1.4.3.15, 1.4.3.16, 1.4.3.2
   H2O + dioxygen + L-aspartate(1-) <=> NH4(+) + hydrogen peroxide + oxaloacetate  (intracellular)
   Genes: BN42_21517

10. L-Alanine:NAD+ oxidoreductase (deaminating) (MNXR621_i), EC 1.4.1.1
   H2O + L-alanine zwitterion + NAD(+) <=> H(+) + NADH(2-) + NH4(+) + pyruvate  (intracellular)
   Genes: BN42_40760 or BN42_20066

11. Succinate-semialdehyde:NAD+ oxidoreductase (MNXR4909_i), EC 1.2.1.16, 1.2.1.24
   2 H(+) + NADH(2-) + succinate(2-) <=> 4-oxobutanoate + H2O + NAD(+)  (intracellular)
   Genes: BN42_10279 or BN42_21664

12. L-glutamate:NAD+ oxidoreductase (transaminating) (MNXR31608_i), EC 1.4.1.14
   H(+) + NADH(2-) + 2-oxoglutarate + L-glutamine zwitterion <=> NAD(+) + 2 L-glutamate  (intracellular)
   Genes: BN42_90392 or BN42_90393 or BN42_40426 or BN42_40116

13. L-Alanine:2-oxoglutarate aminotransferase (MNXR32635_i), EC 2.6.1.2
   pyruvate + L-glutamate <=> 2-oxoglutarate + L-alanine zwitterion  (intracellular)
   Genes: BN42_20066 or BN42_40760

14. L-Glutamate:NADP+ oxidoreductase (transaminating) (MNXR31609_i), EC 1.4.1.13
   H(+) + 2-oxoglutarate + L-glutamine zwitterion + NADPH <=> NADP(+) + 2 L-glutamate  (intracellular)
   Genes: BN42_90392 or BN42_90393 or BN42_40426 or BN42_40116

15. L-glutamate:NAD+ oxidoreductase (deaminating) (MNXR32818_i), EC 1.4.1.2, 1.4.1.3, 1.4.1.4
   H2O + NAD(+) + L-glutamate <=> H(+) + NADH(2-) + NH4(+) + 2-oxoglutarate  (intracellular)
   Genes: BN42_40426 or BN42_90392 or BN42_90393

16. 4-aminobutanoate:2-oxoglutarate aminotransferase (MNXR30569_i), EC 2.6.1.19
   4-oxobutanoate + L-glutamate <=> 4-aminobutanoate + 2-oxoglutarate  (intracellular)
   Genes: BN42_40571

17. L-glutamate 1-carboxy-lyase (4-aminobutanoate-forming) (MNXR31600_i), EC 4.1.1.15, 4.1.1.19
   H(+) + L-glutamate <=> CO(2) + 4-aminobutanoate  (intracellular)
   Genes: BN42_50108

18. 4-aminobutyrate transaminase (pyruvate dependent) (MNXR22781_i), EC 2.6.1.-, 2.6.1.96
   4-oxobutanoate + L-alanine zwitterion <=> 4-aminobutanoate + pyruvate  (intracellular)
   Genes: BN42_40571

19. L-Alanine:glyoxylate aminotransferase (MNXR574_i), EC 2.6.1.44
   pyruvate + glycine <=> L-alanine zwitterion + glyoxylate  (intracellular)
   Genes: BN42_20066 or BN42_40760

20. L-alanine:oxaloacetate aminotransferase (MNXR14595_i), EC 2.6.1.12
   pyruvate + L-aspartate(1-) <=> L-alanine zwitterion + oxaloacetate  (intracellular)
   Genes: BN42_20066 or BN42_40760

21. L-Aspartate:2-oxoglutarate aminotransferase (MNXR32641_i), EC 2.6.1.1
   oxaloacetate + L-glutamate <=> 2-oxoglutarate + L-aspartate(1-)  (intracellular)
   Genes: BN42_20066

22. L-Glutamate:NADP+ oxidoreductase (deaminating) (MNXR33333_i), EC 1.4.1.13, 1.4.1.2, 1.4.1.3, 1.4.1.4
   H2O + NADP(+) + L-glutamate <=> H(+) + NH4(+) + 2-oxoglutarate + NADPH  (intracellular)
   Genes: BN42_40426 or BN42_90392 or BN42_90393

23. L-Glutamate:ammonia ligase (ADP-forming) (MNXR32767_i), EC 6.3.1.2
   H(+) + L-glutamine zwitterion + ADP + phosphate <=> NH4(+) + ATP + L-glutamate  (intracellular)
   Genes: BN42_30145 or BN42_40140 or BN42_40142 or BN42_40853

24. (S)-1-pyrroline-5-carboxylate:NAD+ oxidoreductase (MNXR32068_i), EC 1.5.1.-, 1.5.1.12
   2 H2O + (S)-1-pyrroline-5-carboxylate + NAD(+) <=> H(+) + NADH(2-) + L-glutamate  (intracellular)
   Genes: BN42_21053

25. (S)-1-pyrroline-5-carboxylate:NADP+ oxidoreductase (MNXR32829_i), EC 1.5.1.12
   2 H2O + (S)-1-pyrroline-5-carboxylate + NADP(+) <=> H(+) + NADPH + L-glutamate  (intracellular)
   Genes: BN42_21053

26. L-glutamine:D-fructose-6-phosphate isomerase (deaminating) (MNXR37162_i), EC 2.6.1.16
   L-glutamine zwitterion + beta-D-fructofuranose 6-phosphate(2-) <=> 2-ammonio-2-deoxy-D-glucopyranose 6-phosphate(1-) + L-glutamate  (intracellular)
   Genes: BN42_50113 or BN42_21011

27. L-Glutamine amidohydrolase (MNXR32746_i), EC 1.4.1.13, 1.4.7.1, 3.5.1.2, 3.5.1.38, 4.3.3.6, 6.3.5.4, 6.3.5.5
   H2O + L-glutamine zwitterion <=> NH4(+) + L-glutamate  (intracellular)
   Genes: BN42_30145 or BN42_40140 or BN42_40142 or BN42_40853

28. L-Citrulline:L-aspartate ligase (AMP-forming) (MNXR783_i), EC 6.3.4.5
   H(+) + diphosphate(3-) + AMP + (N(omega)-L-arginino)succinate(1-) <=> L-citrulline zwitterion + ATP + L-aspartate(1-)  (intracellular)
   Genes: BN42_21586

29. Succinate-semialdehyde:NADP+ oxidoreductase (MNXR4910_i), EC 1.2.1.16, 1.2.1.79
   2 H(+) + succinate(2-) + NADPH <=> 4-oxobutanoate + H2O + NADP(+)  (intracellular)
   Genes: BN42_10279 or BN42_21664

30. 2-(Nomega-L-arginino)succinate arginine-lyase (fumarate-forming) (MNXR782_i), EC 4.3.2.1
   L-argininium(1+) + fumarate(2-) <=> (N(omega)-L-arginino)succinate(1-)  (intracellular)
   Genes: BN42_21587

Genes: BN42_20569, BN42_20536, BN42_20082, BN42_21297, BN42_21298, BN42_21294, BN42_40116, BN42_21469, BN42_90392, BN42_90393, BN42_21517, BN42_21586, BN42_21587, BN42_20066, BN42_40760, BN42_10279, BN42_21664, BN42_40426, BN42_40571, BN42_50108, BN42_30145, BN42_40140, BN42_40142, BN42_40853, BN42_21053, BN42_50113, BN42_21011